Cationic antimicrobial peptide (CAMP) resistance - Chlamydia trachomatis RC-L2/55
KEGG pathway ctrc01503
Organism: Chlamydia trachomatis RC-L2/55 (Prokaryotes > Bacteria > Chlamydiota > Chlamydia)
The steps and any description are KEGG's general ones. This genome's genes are matched to them by orthology.
Only part of this genome's gene assignments is listed here.
Class: Human Diseases > Drug resistance: antimicrobial

Cationic antimicrobial peptides (CAMPs) play an important role in host defense against microbial infection and are key components of the innate immune response. These are found among all classes of life ranging from prokaryotes to humans. In addition to the natural peptides, thousands of synthetic variants have been produced. CAMPs weaken the integrity of the bacterial inner and outer membranes and subsequently kill bacterial cells. On the other hand, bacteria have developed a number of mechanisms against CAMPs. These resistance mechanisms include decreased affinity to CAMPs by substitution of anionic cell surface constituents with cationic molecules; biosynthesis and crosslinking of cell envelope components; external trapping mechanisms that bind or neutralize the CAMPs by direct secretion of proteins, or the release of CAMPs binding molecules from the host cell surface; membrane efflux pumps; and production of peptidases.

Interactions and regulation (reference wiring, genes placed by orthology):
CTRC55_02800 [lpxA] activates KDO2-lipid A.

Genes:
CTRC55_02800: UDP-N-acetylglucosamine acyltransferase [K00677; EC 2.3.1.129]
CTRC55_01385: N-acetylmuramoyl-L-alanine amidase [K01448; EC 3.5.1.28]
CTRC55_04395: serine protease [K04771; EC 3.4.21.107]
